2702.191 (emmamglass/Gardnerella_Pangenome): genome-scale metabolic model of Gardnerella vaginalis
File 2702.191.sbml in the GitHub repository emmamglass/Gardnerella_Pangenome.

The model has 807 reactions, 901 metabolites and 509 genes. Metabolites by compartment: cytosol 856, extracellular 45.
The model file names no subsystems; reactions are grouped by the subsystem or pathway that their identifiers have in BiGG, VMH, KEGG or MetaCyc, so a group may be only a fragment of its pathway.

Subsystems (reactions, genes):
- Reactions with no subsystem: 105, 72
- Purine metabolism: 67, 75
- Exchange and demand reactions: 46, 0
- Pyrimidine metabolism: 40, 54
- Transport: 40, 0
- Fatty acid biosynthesis: 36, 6
- Glycolysis / Gluconeogenesis: 20, 32
- Metabolism of xenobiotics by cytochrome P450: 20, 2
- Aminoacyl-tRNA biosynthesis: 19, 23
- Pentose phosphate pathway: 17, 23
- Arginine and proline metabolism: 16, 13
- Starch and sucrose metabolism: 15, 21
- Cysteine and methionine metabolism: 15, 19
- Amino sugar and nucleotide sugar metabolism: 14, 14
- One carbon pool by folate: 14, 9
- Nicotinate and nicotinamide metabolism: 13, 15
- Porphyrin and chlorophyll metabolism: 12, 12
- Phenylalanine, tyrosine and tryptophan biosynthesis: 12, 12
- Folate biosynthesis: 12, 6
- Glycine, serine and threonine metabolism: 11, 12
- Biosynthesis of unsaturated fatty acids: 11, 2
- Alanine, aspartate and glutamate metabolism: 10, 13
- Terpenoid backbone biosynthesis: 9, 7
- Thiamine metabolism: 9, 8
- Galactose metabolism: 8, 19
- Peptidoglycan biosynthesis: 8, 12
- Pantothenate and CoA biosynthesis: 8, 7
- Pentose and glucuronate interconversions: 7, 7
- Glycerophospholipid metabolism: 7, 6
- Ubiquinone and other terpenoid-quinone biosynthesis: 7, 4
- Drug metabolism - other enzymes: 7, 6
- Glycerolipid metabolism: 7, 9
- Fructose and mannose metabolism: 7, 7
- Streptomycin biosynthesis: 6, 11
- Selenocompound metabolism: 6, 16
- Phenylalanine metabolism: 6, 10
- Tyrosine metabolism: 5, 5
- Propanoate metabolism: 5, 6
- Valine, leucine and isoleucine degradation: 4, 3
- Glyoxylate and dicarboxylate metabolism: 4, 4
- Pyruvate metabolism: 4, 4
- Inositol phosphate metabolism: 4, 1
- Aminobenzoate degradation: 4, 5
- Primary bile acid biosynthesis: 4, 1
- Vitamin B6 metabolism: 4, 4
- Riboflavin metabolism: 4, 3
- Drug metabolism - cytochrome P450: 4, 2
- Limonene and pinene degradation: 4, 1
- D-Glutamine and D-glutamate metabolism: 3, 4
- Sphingolipid metabolism: 3, 7
- Lysine biosynthesis: 3, 6
- Nitrogen metabolism: 3, 5
- Methane metabolism: 3, 3
- Carbon fixation in photosynthetic organisms: 3, 3
- Valine, leucine and isoleucine biosynthesis: 3, 3
- Tryptophan metabolism: 3, 3
- Fatty acid elongation: 3, 2
- D-Alanine metabolism: 2, 4
- Chloroalkane and chloroalkene degradation: 2, 3
- Naphthalene degradation: 2, 2
- Fatty Acid Degradation: 2, 3
- Butanoate metabolism: 2, 2
- Cyanoamino acid metabolism: 2, 2
- Citrate cycle (TCA cycle): 2, 3
- Biotin metabolism: 2, 2
- Taurine and hypotaurine metabolism: 2, 2
- Glutathione metabolism: 2, 1
- archaetidylserine and archaetidylethanolamine biosynthesis: 2, 0
- lactose degradation II: 1, 4
- molybdenum cofactor biosynthesis: 1, 3
- phenazine-1-carboxylate biosynthesis: 1, 1
- Synthesis and degradation of ketone bodies: 1, 1
- Phenylpropanoid biosynthesis: 1, 2
- Zeatin biosynthesis: 1, 1
- base-degraded thiamine salvage: 1, 1
- Biosynthesis of ansamycins: 1, 1
- ribose phosphorylation: 1, 1
- Steroid hormone biosynthesis: 1, 1
- enterobacterial common antigen biosynthesis: 1, 1
- superpathway of seleno-compound metabolism: 1, 2
- Glycosphingolipid biosynthesis - ganglio series: 1, 4
- Ascorbate and aldarate metabolism: 1, 1
- cyanate degradation: 1, 1
- S-methyl-5'-thioadenosine degradation III: 1, 1
- Histidine metabolism: 1, 1
- Styrene degradation: 1, 2
- Sulfur metabolism: 1, 1
- Retinol metabolism: 1, 1
- Caprolactam degradation: 1, 1
- Butirosin and neomycin biosynthesis: 1, 1
- Chlorocyclohexane and chlorobenzene degradation: 1, 1
- Nitrotoluene degradation: 1, 1
- glycerol degradation V: 1, 1
- superpathway of coenzyme A biosynthesis III (mammals): 1, 0
- superpathway of indole-3-acetate conjugate biosynthesis: 1, 0
- superpathway of chorismate metabolism: 1, 0
- assimilatory sulfate reduction II: 1, 0
- hydrogen sulfide biosynthesis II (mammalian): 1, 0
- indolmycin biosynthesis: 1, 0
- lovastatin biosynthesis: 1, 0
- Steroid biosynthesis: 1, 0
- hydrogen production I: 1, 0
- 1,3-propanediol biosynthesis (engineered): 1, 0
- (1'S,5'S)-averufin biosynthesis: 1, 0
- iron reduction and absorption: 1, 0
- Biosynthesis of 12-, 14- and 16-membered macrolides: 1, 0
- nitrite-dependent anaerobic methane oxidation: 1, 0
- Aflatoxin biosynthesis: 1, 0
- stearate biosynthesis III (fungi): 1, 0

Biomass reaction Biomass Reaction: 0.4 Protein biosynthesis + 0.15 RNA transcription + 0.05 DNA replication + 0.05 Lipid + 0.2 Cofactor Pool + 20 H2O + 20 ATP => Biomass + 20 ADP + 20 Phosphate